De Novo Triacylglycerol Biosynthesis TG(i-21:0/a-13:0/i-12:0) (SMP0111391, PW112434)

Organism: Bos taurus
Category: Metabolic

Description:
A triglyceride (TG, triacylglycerol, TAG, or triacylglyceride) is an ester derived from glycerol and three fatty acids. Triglycerides are the main constituents of body fat in humans and other animals, as well as vegetable fat. They are also present in the blood to enable the bidirectional transference of adipose fat and blood glucose from the liver, and are a major component of human skin oils (Wikipedia). De novo biosynthesis of triglycerides is also known as the phosphatidic acid pathway, and it is mainly associated with the liver and adipose tissue. All membrane-localized enzymes are coloured dark green in the image. First, dihydroxyacetone phosphate (or glycerone phosphate) from glycolysis is used by the cytosolic enzyme glycerol-3-phosphate dehydrogenase [NAD(+)] to synthesize sn-glycerol 3-phosphate. Second, the mitochondrial outer membrane enzyme glycerol-3-phosphate acyltransferase esterifies an acyl-group to the sn-1 position of sn-glycerol 3-phosphate to form 1-acyl-sn-glycerol 3-phosphate (lysophosphatidic acid or LPA). The next three steps are localized to the endoplasmic reticulum membrane. The enzyme 1-acyl-sn-glycerol-3-phosphate acyltransferase converts LPA into phosphatidic acid (1,2-diacyl-sn-glycerol 3-phosphate) by esterifying an acyl-group to the sn-2 position of the glycerol backbone. Next, magnesium-dependent phosphatidate phosphatase catalyzes the conversion of phosphatidic acid into diacylglycerol. Last, the enzyme diacylglycerol O-acyltransferase synthesizes triacylglycerol from diacylglycerol and a fatty acyl-CoA.

Reactions:
1. NADH + Dihydroxyacetone phosphate + Hydrogen Ion => NAD + Glycerol 3-phosphate; catalyst: Glycerol-3-phosphate dehydrogenase [NAD(+)], cytoplasmic (GPD1)
2. Isoheneicosanoyl-CoA + Glycerol 3-phosphate => Coenzyme A + LPA(i-21:0/0:0); catalyst: Dihydroxyacetone phosphate acyltransferase (GNPAT)
3. Transport: LPA(i-21:0/0:0) [Mitochondrial Outer Membrane] => LPA(i-21:0/0:0) [Endoplasmic Reticulum Membrane]
4. Anteisotridecanoyl-CoA + LPA(i-21:0/0:0) => Coenzyme A + PA(i-21:0/a-13:0); catalyst: 1-acyl-sn-glycerol-3-phosphate acyltransferase alpha (AGPAT1)
5. Water + PA(i-21:0/a-13:0) => DG(i-21:0/a-13:0/0:0) + Phosphate; catalyst: Lipin 1 (LPIN1)
6. DG(i-21:0/a-13:0/0:0) + Isododecanoyl-CoA => Coenzyme A + TG(i-21:0/a-13:0/i-12:0); catalyst: Diacylglycerol O-acyltransferase 1 (DGAT1)

Linked pathways:
Glycolysis via Dihydroxyacetone phosphate

Proteins:
Glycerol-3-phosphate dehydrogenase [NAD(+)], cytoplasmic (GPD1, Q5EA88); Dihydroxyacetone phosphate acyltransferase (GNPAT, A4IF87); Lipin 1 (LPIN1, E1BPE8); Diacylglycerol O-acyltransferase 1 (DGAT1, Q8MK44); 1-acyl-sn-glycerol-3-phosphate acyltransferase alpha (AGPAT1, Q95JH2)

Metabolites:
Anteisotridecanoyl-CoA; Coenzyme A; DG(i-21:0/a-13:0/0:0); Dihydroxyacetone phosphate; Glycerol 3-phosphate; Hydrogen Ion; Isododecanoyl-CoA; Isoheneicosanoyl-CoA; LPA(i-21:0/0:0); NAD; NADH; PA(i-21:0/a-13:0); Phosphate; TG(i-21:0/a-13:0/i-12:0); Water